SRR9206446.asm1 (Gibbons-Lab/2021_microbiome_course_data), a genome-scale metabolic model of an organism or community that the file does not name: subsystems with one or two reactions
The model file names no subsystems; reactions are grouped by the subsystem or pathway that their identifiers have in BiGG, VMH, KEGG or MetaCyc, so a group may be only a fragment of its pathway.

1. 1,3-propanediol dehydrogenase
   H+ + L-Lactaldehyde + NADPH ⇌ 1,3-Propanediol + NADP+  (cytosol)
   Genes: k141_14_50
Subsystem: Alternate Carbon

1. 2-dehydropantoate formaldehyde-lyase (3-methyl-2-oxobutanoate-forming), EC 2.1.2.11, 4.1.2.12
   2-Dehydropantoate ⇌ 3-Methyl-2-oxobutanoate + Formaldehyde  (cytosol)
   Genes: k141_75_109
2. Pantoate---beta-alanine ligase, EC 6.3.2.1
   Beta-Alanine + ATP + (R)-Pantoate → AMP + H+ + (R)-Pantothenate + Diphosphate  (cytosol)
   Genes: k141_123_25
Subsystem: Pantothenate and CoA biosynthesis

1. 2 succinyl 6 hydroxy 2 4 cyclohexadiene 1 carboxylate synthase, EC 2.2.1.9, 2.5.1.64, 4.1.1.71, 4.1.3.-, 4.2.99.20
   2-Oxoglutarate + H+ + Isochorismate ⇌ 2-Succinyl-6-hydroxy-2,4-cyclohexadiene-1-carboxylate + CO2 + Pyruvate  (cytosol)
   Genes: k141_126_21
2. R05611
   All-trans-Heptaprenyl diphosphate + Isopentenyl diphosphate → All-trans-Octaprenyl diphosphate + Diphosphate  (cytosol)
   Genes: k141_27_6
Subsystem: Ubiquinone and other terpenoid-quinone biosynthesis

1. 3-oxoadipyl-CoA thiolase, EC 2.3.1.16, 2.3.1.174
   CoA + 3-Oxoadipyl-CoA → Acetyl-CoA + Succinyl-CoA  (cytosol)
2. 4 carboxymuconolactone decarboxylase, EC 4.1.1.44
   4-Carboxymuconolactone + H+ → 5-Oxo-4,5-dihydrofuran-2-acetate + CO2  (cytosol)
   Genes: k141_36_117
Subsystem: Benzoate degradation

1. Acetoin dehydrogenase
   R Acetoin + CoA + NAD+ → Acetaldehyde + Acetyl-CoA + H+ + NADH  (cytosol)
   Genes: k141_115_72 and k141_49_30
Subsystem: Alternate Carbon, Butanediol Metabolism

1. 2 aminoethylphosphonate pyruvate transaminase, EC 2.6.1.37
   2-Aminoethylphosphonate + Pyruvate → Phosphonoacetaldehyde + L-Alanine + H+  (cytosol)
   Genes: k141_16_6
2. Phosphonoacetaldehyde hydrolase, EC 3.11.1.1
   Phosphonoacetaldehyde + H2O → Acetaldehyde + Phosphate  (cytosol)
   Genes: k141_83_9
Subsystem: aminophosphonate metabolism

1. 4 amino 5 hydroxymethyl 2 methylpyrimidine synthetase
   5-amino-1-(5-phospho-D-ribosyl)imidazole + H2O → 4-Amino-5-hydroxymethyl-2-methylpyrimidine + Glycolaldehyde + 0.5 O2 + Phosphate  (cytosol)
   Genes: k141_75_160
2. Biotin synthase, EC 2.8.1.6
   Dethiobiotin + 2 Sulfur → Biotin + Hydrogen sulfide  (cytosol)
   Genes: k141_36_68
Subsystem: Coenzymes and prosthetic groups

1. O-aceytlhomoserine thiol lyase
   O Acetyl L homoserine + Hydrogen sulfide → Acetate + L-Homocysteine + H+  (cytosol)
   Genes: k141_33_22
Subsystem: Amino acid metabolism: Cysteine and Methionine metabolism

1. Phosphoribosylaminoimidazole carboxylase  ATP dependent
   5-amino-1-(5-phospho-D-ribosyl)imidazole + ATP + CO2 + H2O → 5-amino-1-(5-phospho-D-ribosyl)imidazole-4-carboxylate + ADP + 2 H+ + Phosphate  (cytosol)
   Genes: k141_18_3
2. Phosphoribosylamine---glycine ligase, EC 6.3.4.13
   ATP + Glycine + 5-Phospho-beta-D-ribosylamine ⇌ ADP + N1-(5-Phospho-D-ribosyl)glycinamide + H+ + Phosphate  (cytosol)
   Genes: k141_27_15
Subsystem: Purine metabolism (De novo)

1. Phosphoribosylaminoimidazole carboxylase, EC 4.1.1.21
   5-amino-1-(5-phospho-D-ribosyl)imidazole + CO2 ⇌ 5-amino-1-(5-phospho-D-ribosyl)imidazole-4-carboxylate + H+  (cytosol)
   Genes: k141_18_3 or (k141_18_3 and k141_75_103)
Subsystem: IMP Biosynthesis

1. Alcohol dehydrogenase  glycerol  NADP, EC 1.1.1.2, 1.1.1.21, 1.1.1.372, 1.1.1.72
   D-Glyceraldehyde + H+ + NADPH ⇌ Glycerol + NADP+  (cytosol)
   Genes: k141_36_128 or k141_6_22
Subsystem: Glycerolipid metabolism

1. Nalpha-(beta-alanyl)-L-histidine hydrolase IR
   L-Carnosine + H2O → Beta-Alanine + L-Histidine  (cytosol)
   Genes: k141_111_98 or k141_15_41
2. B alanine pyruvate aminotransferase, EC 2.6.1.18
   Beta-Alanine + Pyruvate ⇌ L-Alanine + Malonate semialdehyde  (cytosol)
   Genes: k141_36_68
Subsystem: beta-Alanine metabolism

1. Aspartate 4-decarboxylase, EC 4.1.1.12
   L-Aspartate + H+ → L-Alanine + CO2  (cytosol)
   Genes: k141_75_73
Subsystem: Alanine, aspartate and glutamate metabolism

1. Beta glucosidase  periplasmic
   Cellobiose + H2O → 2 D-Glucose  (periplasm)
   Genes: k141_38_131
Subsystem: Cell Envelope Biosynthesis, Cellulose Metabolism

1. Catalase, EC 1.11.1.21, 1.11.1.6
   2 Hydrogen peroxide → 2 H2O + O2  (cytosol)
   Genes: k141_83_290
2. Superoxide dismutase, EC 1.15.1.1
   2 H+ + 2 Superoxide anion → Hydrogen peroxide + O2  (cytosol)
   Genes: k141_75_155
Subsystem: ROS Detoxification

1. Choline dehydrogenase  FAD dependent, EC 1.1.99.1
   Choline + FAD → Betaine aldehyde + FADH2  (cytosol)
   Genes: k141_6_22
Subsystem: Other function

1. D Amino acid dehydrogenase  D met
   FAD + H2O + D-Methionine → 2-keto-4-methylthiobutyrate + FADH2 + Ammonium  (cytosol)
Subsystem: Alternate Carbon and Nitrogen source, D Amino acids Metabolism

1. Dihydoorotic acid dehydrogenase, EC 1.3.1.14
   NADH + Orotate + H+ → (S)-Dihydroorotate + NAD+  (cytosol)
   Genes: k141_63_124
Subsystem: Pyrimidine Biosynthesis

1. 2 5 diketo D gluconate reductase
   2,5-diketo-D-gluconate + H+ + NADPH → 2-Dehydro-D-gluconate + NADP+  (cytosol)
   Genes: k141_36_128
Subsystem: Alternate Carbon, Ascorbate and Aldarate Metabolism

1. Dihydrouracil dehydrogenase (NADP), EC 1.3.1.2
   5,6-dihydrouracil + NADP+ ⇌ H+ + NADPH + Uracil  (cytosol)
   Genes: k141_63_124 or (k141_123_27 and k141_63_124)
Subsystem: Pyrimidine catabolism

1. Enolase-phosphatase E1, EC 3.1.3.77
   2,3-diketo-5-methylthio-1-phosphopentane + H2O → 1,2-Dihydroxy-5-(methylthio)pent-1-en-3-one + Phosphate  (cytosol)
Subsystem: Methionine Salvage

1. Formate dehydrogenase, EC 1.2.1.2
   Formate + NAD+ → CO2 + NADH  (cytosol)
   Genes: k141_61_140 or k141_85_124
Subsystem: Methane metabolism

1. FMN dependent monooxygenase  taurine
   Flavin mononucleotide reduced C17H21N4O9P + O2 + Taurine → Aminoacetaldehyde C2H5NO + FMN C17H19N4O9P + H2O + H+ + Sulfite  (cytosol)
Subsystem: Phosphate and sulfur

1. Ferredoxin---NADP+ reductase, EC 1.18.1.2
   2 Reduced ferredoxin + H+ + NADP+ ⇌ 2 Oxidized ferredoxin + NADPH  (cytosol)
   Genes: k141_14_31
2. Mehler reaction, EC 1.6.3.2
   H+ + NADPH + 0.5 O2 → H2O + NADP+  (cytosol)
   Genes: k141_111_12
Subsystem: Photosynthesis

1. Farnesyltranstransferase, EC 2.5.1.29
   Farnesyl diphosphate + Isopentenyl diphosphate → Geranylgeranyl diphosphate + Diphosphate  (cytosol)
   Genes: k141_112_26 or k141_27_6 or k141_83_76
Subsystem: Cholesterol metabolism

1. GCDH
   Glutaryl-CoA mitochondria ⇌ Crotonoyl-CoA + CO2 + H+  (cytosol)
Subsystem: Lysine degradation

1. Glucan hydrolysis by beta-1,4- and beta-1,3 glucosidase
   Beta-1,3/1,4-glucan (Barley, n=4, Glc beta1->3,4 Glc) + 3 H2O → 4 D-Glucose  (cytosol)
   Genes: k141_122_66 or k141_129_115 or k141_61_170
2. Glucan hydrolysis by beta-1,4- and beta-1,3 glucosidase
   Beta-1,3/1,4-glucan (Barley, n=6, Glc beta1->3,4 Glc) + 5 H2O → 6 D-Glucose  (cytosol)
   Genes: k141_122_66 or k141_129_115 or k141_61_170
Subsystem: Glucan Metabolism

1. Gylcine dehydrogenase (deamidating)
   Glyoxylate + H+ + NADH + Ammonium → Glycine + H2O + NAD+  (cytosol)
   Genes: k141_17_43
Subsystem: Photorespiration/Glyoxylate Degredation

1. Glyoxalase I; Ni-dependent, EC 4.4.1.5
   (R)-S-Lactoylglutathione ⇌ Reduced glutathione + Methylglyoxal  (cytosol)
   Genes: k141_17_69
Subsystem: Calvin cycle/Pentose phosphate pathway

1. Glutathione peridoxase, EC 1.11.1.9
   2 Reduced glutathione + Hydrogen peroxide → Oxidized glutathione + 2 H2O  (cytosol)
   Genes: k141_122_53 or k141_45_137
Subsystem: Glutathione metabolism

1. Bidirectional [NiFe] Hydrogenase, EC 1.12.1.3, 1.12.1.5
   H+ + NADPH ⇌ Hydrogen + NADP+  (cytosol)
   Genes: k141_61_140 and k141_61_142
Subsystem: Hydrogen production

1. Hydroxylamine reductase, EC 1.7.1.10, 1.7.99.1
   2 H+ + Hydroxylamine + NADH ⇌ H2O + NAD+ + Ammonium  (cytosol)
   Genes: k141_75_120
2. NTRARz
   Nitrate + Reduced thioredoxin → H2O + Nitrite + Oxidized thioredoxin  (cytosol)
   Genes: k141_122_53
Subsystem: Nitrite metabolism

1. Trans-hexaprenyltranstransferase, EC 2.5.1.-
   All trans Hexaprenyl diphosphate + Isopentenyl diphosphate → All-trans-Heptaprenyl diphosphate + Diphosphate  (cytosol)
   Genes: k141_27_6
Subsystem: Teichoic acid biosynthesis

1. 2-hydroxyhepta-2,4-diene-1,7-dioate isomerase
   2-Hydroxyhepta-2-4-dienedioate ⇌ 2-Oxohept-3-ene-1,7-dioate  (cytosol)
   Genes: k141_45_51
2. 2-oxo-hept-3-ene-1,7-dioate hydratase, EC 4.2.1.-
   2-Oxohept-3-ene-1,7-dioate + H2O → 2,4-Dihydroxyhept-2-enedioate  (cytosol)
Subsystem: Tyrosine metabolism

1. 3-Mercaptopyruvate:Cyanide Sulfurtransferase
   Mercaptopyruvate + Sulfite → Pyruvate + Thiosulfate  (cytosol)
Subsystem: Sulfite metabolism

1. 4-hydroxy-2-oxopentanoate aldolase(p-xylene), EC 4.1.2.n4, 4.1.3.39, 4.1.3.43
   4-Hydroxy-2-oxohexanoic acid → Propanal + Pyruvate  (cytosol)
Subsystem: Aromatic Compounds Degradation, Toluene Pathway

1. Isocitrate dehydrogenase (NAD), EC 1.1.1.286, 1.1.1.41
   Isocitrate + NAD+ ⇌ 2-Oxoglutarate + CO2 + NADH  (cytosol)
   Genes: k141_83_64
Subsystem: Citrate cycle (TCA cycle)

1. B-ketoacyl synthetase (palmitate, n-C16:0), EC 2.3.1.41, 2.3.1.85
   Acetyl-CoA + 20 H+ + 7 Malonyl CoA + 14 NADPH → 7 CO2 + 8 CoA + 6 H2O + Hexadecanoate (n-C16:0) + 14 NADP+  (cytosol)
   Genes: (k141_129_61 and k141_45_3) or (k141_129_61 and k141_63_442 and k141_6_26) or (k141_110_133 and k141_129_61 and k141_45_3 and k141_63_442 and k141_6_26)
Subsystem: Fatty acid elongation

1. Potassium transport out via proton antiport
   H+ [extracellular space] + Potassium [cytosol] → H+ [cytosol] + Potassium [extracellular space]
   Genes: k141_111_81
2. Cation Diffusion Facilitator (Cdf) Tcdb:2.A.4.2.3
   Zinc [extracellular space] → Zinc [cytosol]
   Genes: k141_127_30 or k141_129_2 or k141_46_19
Subsystem: Channel-type facilitator

1. R00457
   2-Oxoglutarate + L-Lysine ⇌ L 2 Aminoadipate 6 semialdehyde + L-Glutamate  (cytosol)
Subsystem: L-alpha-aminoadipic acid (L-AAA) biosynthesis

1. Laminaribiase
   H2O + Laminaribiose → 2 D-Glucose  (cytosol)
   Genes: k141_129_115 or k141_61_170
Subsystem: Laminarine Metabolism

1. MCBTS3
   ATP + (R)-3-Hydroxybutanoate + 2 L-Lysine + 2 NADP+ + 3.5 O2 + Octanoyl-CoA (n-C8:0CoA) + Salicylate + L-Serine → ADP + Carboxymycobactin T (R=8 carbon, final carbon is carboxyl group) + CO2 + CoA + 5 H2O + 2 H+ + 2 NADPH + Phosphate  (cytosol)
   Genes: k141_63_442
Subsystem: Membrane Metabolism

1. 2-C-methyl-D-erythritol 4-phosphate cytidylyltransferase
   2-C-methyl-D-erythritol 4-phosphate + CTP + H+ → 4-(cytidine 5'-diphospho)-2-C-methyl-D-erythritol + Diphosphate  (cytosol)
   Genes: k141_45_89
Subsystem: Cofactor and Prosthetic Group Biosynthesis, Terpenoid backbone biosynthesis

1. Myo-inositol 1-phosphatase
   H2O + 1D-myo-Inositol 1-phosphate → Myo-Inositol + Phosphate  (cytosol)
   Genes: k141_72_13
2. UDP-N-acetylglucosamine 1-carboxyvinyltransferase
   Phosphoenolpyruvate + UDP-N-acetyl-D-glucosamine → Phosphate + UDP-N-acetyl-3-O-(1-carboxyvinyl)-D-glucosamine  (cytosol)
   Genes: k141_83_255
Subsystem: Cell Wall/Membrane/Envelope Metabolism

1. 5, 10 methylenetetrahydrofolate reductase NADPH, EC 1.5.1.20
   2 H+ + 5,10-Methylenetetrahydrofolate + NADPH → 5-Methyltetrahydrofolate + NADP+  (cytosol)
   Genes: k141_61_85 or k141_84_4
Subsystem: Cofactor biosynthesis: Folate biosynthesis

1. NDH 1
   3 H+ [cytosol] + Menaquinone 6 [cytosol] + NADPH [cytosol] → 2 H+ [extracellular space] + Menaquinol 6 [cytosol] + NADP+ [cytosol]
   Genes: k141_111_74 and k141_111_75 and k141_111_77 and k141_111_81 and k141_111_83 and k141_61_141
Subsystem: Respiratory chain

1. Ammomnium proton dissociation
   H+ + Ammonia ⇌ Ammonium  (cytosol)
   Genes: none (spontaneous)
Subsystem: Other

1. Nucleoside-triphosphatase (ATP), EC 3.6.1.15, 3.6.1.3, 3.6.1.5, 3.6.1.8, 3.6.3.1, 3.6.3.10, 3.6.3.11, 3.6.3.12, 3.6.3.14, 3.6.3.15, 3.6.3.16, 3.6.3.17, 3.6.3.18, 3.6.3.19, 3.6.3.2, 3.6.3.20, 3.6.3.21, 3.6.3.22, 3.6.3.23, 3.6.3.24, 3.6.3.25, 3.6.3.26, 3.6.3.27, 3.6.3.28, 3.6.3.29, 3.6.3.3, 3.6.3.30, 3.6.3.31, 3.6.3.32, 3.6.3.33, 3.6.3.34, 3.6.3.35, 3.6.3.36, 3.6.3.37, 3.6.3.38, 3.6.3.39, 3.6.3.4, 3.6.3.40, 3.6.3.41, 3.6.3.42, 3.6.3.43, 3.6.3.44, 3.6.3.46, 3.6.3.47, 3.6.3.48, 3.6.3.49, 3.6.3.5, 3.6.3.50, 3.6.3.51, 3.6.3.52, 3.6.3.53, 3.6.3.54, 3.6.3.6, 3.6.3.7, 3.6.3.8, 3.6.3.9, 3.6.4.1, 3.6.4.10, 3.6.4.11, 3.6.4.12, 3.6.4.13, 3.6.4.2, 3.6.4.3, 3.6.4.4, 3.6.4.5, 3.6.4.6, 3.6.4.7, 3.6.4.8, 3.6.4.9
   ATP + H2O → ADP + H+ + Phosphate  (cytosol)
   Genes: k141_110_56 or k141_33_109
2. ATP maintenance requirement, EC 3.6.1.15, 3.6.1.3, 3.6.1.5
   ATP + H2O → ADP + H+ + Phosphate  (cytosol)
Subsystem: Biomass and maintenance functions

1. OPET decarboxylase
   5-Carboxy-2-oxohept-3-enedioate + H+ → 2-Hydroxyhepta-2-4-dienedioate + CO2  (cytosol)
   Genes: k141_45_51
Subsystem: Aromatic Acid Breakdown

1. Pyruvate dehydrogenase (lipoamide), EC 1.2.4.1
   H+ + Lipoamide + Pyruvate → S-Acetyldihydrolipoamide + CO2  (cytosol)
   Genes: k141_49_29
2. Pyruvate dehydrogenase (dihydrolipoamide) reversible, EC 2.3.1.12, 2.3.1.168
   S-Acetyldihydrolipoamide + CoA ⇌ Acetyl-CoA + Dihydrolipoamide  (cytosol)
   Genes: k141_49_29
Subsystem: Gluconeogenesis

1. Phenethylamine oxidase, EC 1.4.3.21, 1.4.3.22, 1.4.3.4, 1.4.3.6
   H2O + O2 + Phenethylamine → Hydrogen peroxide + Ammonium + Phenylacetaldehyde  (cytosol)
Subsystem: Phenylalanine metabolism

1. Phenethylamine pqq  oxidoreductase  deaminating
   H2O + Phenethylamine + Pyrroloquinoline-quinone → Ammonium + Phenylacetaldehyde + Reduced pyrroloquinoline-quinone  (periplasm)
Subsystem: Aromatic Compounds Degradation, Phenylacetyl CoA Catabolom

1. Polyphosphate utilization  GDP dependent
   47 GDP + Polyphosphate 50 → 47 GTP + Inorganic triphosphate  (cytosol)
   Genes: k141_51_5
2. Polyphosphate kinase  PolyP synthesis
   47 ATP + Inorganic triphosphate ⇌ 47 ADP + Polyphosphate 50  (cytosol)
   Genes: k141_51_5
Subsystem: Inorganic polyphosphates metabolism

1. 4'-Phosphopantothenate:L-cysteine ligase, EC 6.3.2.5
   D-4'-Phosphopantothenate + ATP + L-Cysteine → N-((R)-4-Phosphopantothenoyl)-L-cysteine + AMP + H+ + Diphosphate  (cytosol)
   Genes: k141_36_149
Subsystem: CoA Biosynthesis

1. Pseudouridylate synthase
   Alpha-D-Ribose 5-phosphate + Uracil → H2O + Pseudouridine 5 phosphate  (cytosol)
   Genes: k141_112_40
Subsystem: Translation

1. Pyridoxine oxidase, EC 1.1.3.12, 1.4.3.5
   O2 + Pyridoxine → Hydrogen peroxide + Pyridoxal  (cytosol)
   Genes: k141_17_66
Subsystem: Vitamin B6 metabolism

1. Pyridoxal oxidase, EC 1.4.3.5
   2 Hydrogen peroxide + Pyridoxamine → 2 H2O + Ammonium + 0.5 O2 + Pyridoxal  (cytosol)
   Genes: k141_17_66
Subsystem: Pyridoxine Metabolism

1. Raffinose hydrolyzing enzyme, EC 3.2.1.26
   H2O + Raffinose → D-Fructose + Melibiose  (cytosol)
   Genes: k141_11_5 or k141_59_5
Subsystem: Raffinose Metabolism

1. Sucrose phosphate synthase, EC 2.4.1.14
   D-Fructose 6-phosphate + UDPglucose → H+ + Sucrose 6-phosphate + UDP  (cytosol)
   Genes: k141_85_94
Subsystem: Glycogen and sucrose metabolism

1. Succinate:fumarate antiporter
   Fumarate [extracellular space] + Succinate [cytosol] ⇌ Fumarate [cytosol] + Succinate [extracellular space]
   Genes: k141_62_7
Subsystem: FUM transport

1. THZSN
   L-Cysteine + 1-deoxy-D-xylulose + L-Tyrosine → 4-Hydroxy-benzyl alcohol + 4-Methyl-5-(2-hydroxyethyl)-thiazole + CO2 + H2O + 2 H+ + Ammonium + Pyruvate  (cytosol)
   Genes: k141_75_162
Subsystem: Thiamin Biosynthesis

1. Tryptophan transaminase, EC 2.6.1.27
   2-Oxoglutarate + L-Tryptophan ⇌ L-Glutamate + Indolepyruvate  (cytosol)
   Genes: k141_129_43 or k141_36_33 or k141_45_101 or k141_55_11 or k141_75_73
Subsystem: Tryptophan metabolism

1. UDP-N-acetyl-D-glucosamine 2-epimerase (Hydrolysis), EC 3.2.1.183, 5.1.3.14, 5.1.3.7
   H2O + UDP-N-acetyl-D-glucosamine ⇌ N-Acetyl-D-mannosamine + H+ + UDP  (cytosol)
   Genes: k141_19_6 or k141_83_197 or k141_85_172 or k141_85_70 or k141_98_20
2. UDP-N-acetylglucosamine 4-epimerase, EC 5.1.3.2, 5.1.3.7
   UDP-N-acetyl-D-glucosamine ⇌ UDP-N-acetyl-D-galactosamine  (cytosol)
   Genes: k141_71_66 or k141_85_172
Subsystem: Aminosugar metabolism